Cardiolipin Biosynthesis CL(14:0/18:1(9Z)/18:1(9Z)/20:5(5Z,8Z,11Z,14Z,17Z)) (SMP0083079, PW084097)

Organism: Caenorhabditis elegans
Category: Metabolic

Description:
Cardiolipin (CL) is an important component of the inner mitochondrial membrane where it constitutes about 20% of the total lipid composition. It is essential for the optimal function of numerous enzymes that are involved in mitochondrial energy metabolism (Wikipedia). Cardiolipin biosynthesis occurs mainly in the mitochondria, but there also exists an alternative synthesis route for CDP-diacylglycerol that takes place in the endoplasmic reticulum. This second route may supplement this pathway. All membrane-localized enzymes are coloured dark green in the image. First, dihydroxyacetone phosphate (or glycerone phosphate) from glycolysis is used by the cytosolic enzyme glycerol-3-phosphate dehydrogenase [NAD(+)] to synthesize sn-glycerol 3-phosphate. Second, the mitochondrial outer membrane enzyme glycerol-3-phosphate acyltransferase esterifies an acyl-group to the sn-1 position of sn-glycerol 3-phosphate to form 1-acyl-sn-glycerol 3-phosphate (lysophosphatidic acid or LPA). Third, the enzyme 1-acyl-sn-glycerol-3-phosphate acyltransferase converts LPA into phosphatidic acid (PA or 1,2-diacyl-sn-glycerol 3-phosphate) by esterifying an acyl-group to the sn-2 position of the glycerol backbone. PA is then transferred to the inner mitochondrial membrane to continue cardiolipin synthesis. Fourth, magnesium-dependent phosphatidate cytidylyltransferase catalyzes the conversion of PA into CDP-diacylglycerol. Fifth, CDP-diacylglycerol--glycerol-3-phosphate 3-phosphatidyltransferase synthesizes phosphatidylglycerophosphate (PGP). Sixth, phosphatidylglycerophosphatase and protein-tyrosine phosphatase dephosphorylates PGP to form phosphatidylglycerol (PG). Last, cardiolipin synthase catalyzes the synthesis of cardiolipin by transferring a phosphatidyl group from a second CDP-diacylglycerol to PG.

Reactions and transport:
1. NADH + Dihydroxyacetone phosphate + Hydrogen Ion => NAD + Glycerol 3-phosphate; catalyst: Glycerol-3-phosphate dehydrogenase [NAD(+)], cytoplasmic (gpdh-2)
2. Tetradecanoyl-CoA + Glycerol 3-phosphate => Coenzyme A + LPA(14:0/0:0); catalyst: Probable glycerol-3-phosphate acyltransferase, mitochondrial (acl-6)
3. Oleoyl-CoA + LPA(14:0/0:0) => Coenzyme A + PA(14:0/18:1(9Z)); catalyst: Putative 1-acyl-sn-glycerol-3-phosphate acyltransferase acl-1 (acl-1)
4. Transport: PA(14:0/18:1(9Z)) [Mitochondrial Outer Membrane] => PA(14:0/18:1(9Z)) [Mitochondrial Inner Membrane]
5. Cytidine triphosphate + PA(14:0/18:1(9Z)) => CDP-DG(14:0/18:1(9Z)) + Pyrophosphate; catalyst: Phosphatidate cytidylyltransferase (cdgs-1); EC 2.7.7.41
6. CDP-DG(14:0/18:1(9Z)) + Glycerol 3-phosphate => Cytidine monophosphate + PGP(14:0/18:1(9Z)); catalyst: CDP-diacylglycerol--glycerol-3-phosphate 3-phosphatidyltransferase (pgs-1); EC 2.7.8.5
7. Water + PGP(14:0/18:1(9Z)) => PG(14:0/18:1(9Z)) + Phosphate; catalyst: Uncharacterized protein (F13D11.3)
8. PG(14:0/18:1(9Z)) + CDP-DG(18:1(9Z)/20:5(5Z,8Z,11Z,14Z,17Z)) => Cytidine monophosphate + CL(14:0/18:1(9Z)/18:1(9Z)/20:5(5Z,8Z,11Z,14Z,17Z)); catalyst: Probable cardiolipin synthase (CMP-forming) (crls-1)

Linked pathways:
Glycolysis via Dihydroxyacetone phosphate

Proteins:
Probable glycerol-3-phosphate dehydrogenase 2 (gpdh-2, P34517); Probable cardiolipin synthase (CMP-forming) (crls-1, O01916); Uncharacterized protein (F13D11.3, Q19388); CDP-diacylglycerol--glycerol-3-phosphate 3-phosphatidyltransferase (pgs-1, Q9BL79); Phosphatidate cytidylyltransferase (cdgs-1, P53439); Putative 1-acyl-sn-glycerol-3-phosphate acyltransferase acl-1 (acl-1, Q93841); Probable glycerol-3-phosphate acyltransferase, mitochondrial (acl-6, Q22949)

Metabolites:
CDP-DG(14:0/18:1(9Z)); CDP-DG(18:1(9Z)/20:5(5Z,8Z,11Z,14Z,17Z)); CL(14:0/18:1(9Z)/18:1(9Z)/20:5(5Z,8Z,11Z,14Z,17Z)); Coenzyme A; Cytidine monophosphate; Cytidine triphosphate; Dihydroxyacetone phosphate; Glycerol 3-phosphate; Hydrogen Ion; LPA(14:0/0:0); NAD; NADH; Oleoyl-CoA; PA(14:0/18:1(9Z)); PG(14:0/18:1(9Z)); PGP(14:0/18:1(9Z)); Phosphate; Pyrophosphate; Tetradecanoyl-CoA; Water